pcYeast (hongzhonglu/Unified_Yeast_GEMs_Database): Reactions with no subsystem (part 108 of 154)
Organism: Saccharomyces cerevisiae S288C
16594 reactions and 677 genes.

12818. biosynthesis of YPL273W Peptide (YPL273W_translation)
   1402 H2O + 750 ATP + 652 GTP + 6 Ala-tRNA(GCA) + 3 Ala-tRNA(GCC) + Ala-tRNA(GCG) + 6 Ala-tRNA(GCU) + 6 Arg-tRNA(AGA) + 4 Arg-tRNA(CGU) + 13 Asn-tRNA(AAC) + 11 Asn-tRNA(AAU) + 9 Asp-tRNA(GAC) + 10 Asp-tRNA(GAU) + 7 Gln-tRNA(CAA) + 3 Gln-tRNA(CAG) + 14 Glu-tRNA(GAA) + 9 Glu-tRNA(GAG) + 7 Gly-tRNA(GGC) + 2 Gly-tRNA(GGG) + 10 Gly-tRNA(GGU) + His-tRNA(CAC) + 4 His-tRNA(CAU) + 3 Ile-tRNA(AUA) + 10 Ile-tRNA(AUC) + 16 Ile-tRNA(AUU) + 3 Leu-tRNA(CUA) + 4 Leu-tRNA(CUG) + 6 Leu-tRNA(CUU) + 5 Leu-tRNA(UUA) + 11 Leu-tRNA(UUG) + 14 Lys-tRNA(AAA) + 7 Lys-tRNA(AAG) + Met1-tRNA(AUG1) + 4 Met2-tRNA(AUG) + 10 Phe-tRNA(UUC) + 5 Phe-tRNA(UUU) + 8 Pro-tRNA(CCA) + 4 Pro-tRNA(CCC) + 4 Pro-tRNA(CCU) + 5 Ser-tRNA(AGC) + 4 Ser-tRNA(UCA) + Ser-tRNA(UCC) + Ser-tRNA(UCG) + 10 Ser-tRNA(UCU) + 5 Thr-tRNA(ACA) + 3 Thr-tRNA(ACC) + 5 Thr-tRNA(ACU) + 6 Trp-tRNA(UGG) + 6 Tyr-tRNA(UAC) + 6 Tyr-tRNA(UAU) + 5 Val-tRNA(GUC) + 2 Val-tRNA(GUG) + 8 Val-tRNA(GUU) + Arg-tRNA(AGG) + 2 Cys-tRNA(UGC) + 4 Cys-tRNA(UGU) + 2 Gly-tRNA(GGA) + 5 Ser-tRNA(AGU) + 3 Thr-tRNA(ACG) => 1402 H+ + 1402 phosphate + 750 ADP + 652 GDP + 14 tRNA(AAA) + 13 tRNA(AAC) + 7 tRNA(AAG) + 11 tRNA(AAU) + 5 tRNA(ACA) + 3 tRNA(ACC) + 5 tRNA(ACU) + 6 tRNA(AGA) + 5 tRNA(AGC) + 3 tRNA(AUA) + 10 tRNA(AUC) + 4 tRNA(AUG) + tRNA(AUG1) + 16 tRNA(AUU) + 7 tRNA(CAA) + tRNA(CAC) + 3 tRNA(CAG) + 4 tRNA(CAU) + 8 tRNA(CCA) + 4 tRNA(CCC) + 4 tRNA(CCU) + 4 tRNA(CGU) + 3 tRNA(CUA) + 4 tRNA(CUG) + 6 tRNA(CUU) + 14 tRNA(GAA) + 9 tRNA(GAC) + 9 tRNA(GAG) + 10 tRNA(GAU) + 6 tRNA(GCA) + 3 tRNA(GCC) + tRNA(GCG) + 6 tRNA(GCU) + 7 tRNA(GGC) + 2 tRNA(GGG) + 10 tRNA(GGU) + 5 tRNA(GUC) + 2 tRNA(GUG) + 8 tRNA(GUU) + 6 tRNA(UAC) + 6 tRNA(UAU) + 4 tRNA(UCA) + tRNA(UCC) + tRNA(UCG) + 10 tRNA(UCU) + 6 tRNA(UGG) + 5 tRNA(UUA) + 10 tRNA(UUC) + 11 tRNA(UUG) + 5 tRNA(UUU) + 3 tRNA(ACG) + tRNA(AGG) + 5 tRNA(AGU) + 2 tRNA(GGA) + 2 tRNA(UGC) + 4 tRNA(UGU) + YPL273W_peptide  (cytoplasm)
   Genes: Ribosome

12819. YPL273W folding (YPL273W_folding_cytoplasm)
   YPL273W_peptide => YPL273W_folding  (cytoplasm)

12820. YPL273W Misfolding (YPL273W_misfolding_cytoplasm)
   YPL273W_folding => YPL273W_misfolding  (cytoplasm)

12821. YPL273W refolding (YPL273W_refolding_cytoplasm)
   YPL273W_misfolding => YPL273W_folding  (cytoplasm)

12822. YPL273W complex formation from its foldings (YPL273W_complex_formation_cytoplasm)
   YPL273W_folding => YPL273W_complex  (cytoplasm)

12823. YPL273W complex degradation_cytoplasm (YPL273W_complex_degradation_cytoplasm)
   YPL273W_complex => YPL273W_subunit  (cytoplasm)

12824. degradation of YPL273W Peptide (YPL273W_subunit_degradation)
   422 H2O + 422 ATP + YPL273W_subunit => 422 H+ + 422 phosphate + 23 L-glutamate + 5 L-methionine + 16 L-alanine + 10 L-glutamine + 422 ADP + 19 L-aspartate + 21 L-glycine + 11 L-arginine + 24 L-asparagine + 26 L-serine + 6 L-cysteine + 5 L-histidine + 29 L-isoleucine + 16 L-proline + 16 L-threonine + 6 L-tryptophan + 12 L-tyrosine + 29 L-leucine + 21 L-lysine + 15 L-phenylalanine + 15 L-valine  (cytoplasm)
   Genes: Proteasome

12825. YPL273W Misfolding degradation (YPL273W_degradation_misfolding_cytoplasm)
   YPL273W_misfolding => YPL273W_subunit  (cytoplasm)

12826. biosynthesis of YPL274W Peptide (YPL274W_translation)
   2419 H2O + 1243 ATP + 1176 GTP + 10 Ala-tRNA(GCA) + 16 Ala-tRNA(GCC) + 3 Ala-tRNA(GCG) + 21 Ala-tRNA(GCU) + 12 Arg-tRNA(AGA) + Arg-tRNA(CGU) + 10 Asn-tRNA(AAC) + 11 Asn-tRNA(AAU) + 8 Asp-tRNA(GAC) + 8 Asp-tRNA(GAU) + 12 Gln-tRNA(CAA) + 4 Gln-tRNA(CAG) + 15 Glu-tRNA(GAA) + 13 Glu-tRNA(GAG) + 6 Gly-tRNA(GGC) + 7 Gly-tRNA(GGG) + 26 Gly-tRNA(GGU) + 3 His-tRNA(CAC) + 3 His-tRNA(CAU) + 10 Ile-tRNA(AUA) + 12 Ile-tRNA(AUC) + 32 Ile-tRNA(AUU) + 6 Leu-tRNA(CUA) + 4 Leu-tRNA(CUC) + 10 Leu-tRNA(CUG) + 11 Leu-tRNA(CUU) + 8 Leu-tRNA(UUA) + 14 Leu-tRNA(UUG) + 16 Lys-tRNA(AAA) + 10 Lys-tRNA(AAG) + Met1-tRNA(AUG1) + 10 Met2-tRNA(AUG) + 20 Phe-tRNA(UUC) + 21 Phe-tRNA(UUU) + 7 Pro-tRNA(CCA) + 3 Pro-tRNA(CCC) + 6 Pro-tRNA(CCU) + 5 Ser-tRNA(AGC) + 13 Ser-tRNA(UCA) + 10 Ser-tRNA(UCC) + 7 Ser-tRNA(UCG) + 16 Ser-tRNA(UCU) + 7 Thr-tRNA(ACA) + 3 Thr-tRNA(ACC) + 11 Thr-tRNA(ACU) + 10 Trp-tRNA(UGG) + 10 Tyr-tRNA(UAC) + 12 Tyr-tRNA(UAU) + 5 Val-tRNA(GUA) + 10 Val-tRNA(GUC) + 8 Val-tRNA(GUG) + 21 Val-tRNA(GUU) + 7 Arg-tRNA(AGG) + 3 Cys-tRNA(UGC) + 12 Cys-tRNA(UGU) + 7 Gly-tRNA(GGA) + 3 Pro-tRNA(CCG) + 11 Ser-tRNA(AGU) + 5 Thr-tRNA(ACG) + Arg-tRNA(CGA) => 2419 H+ + 2419 phosphate + 1243 ADP + 1176 GDP + 16 tRNA(AAA) + 10 tRNA(AAC) + 10 tRNA(AAG) + 11 tRNA(AAU) + 7 tRNA(ACA) + 3 tRNA(ACC) + 11 tRNA(ACU) + 12 tRNA(AGA) + 5 tRNA(AGC) + 10 tRNA(AUA) + 12 tRNA(AUC) + 10 tRNA(AUG) + tRNA(AUG1) + 32 tRNA(AUU) + 12 tRNA(CAA) + 3 tRNA(CAC) + 4 tRNA(CAG) + 3 tRNA(CAU) + 7 tRNA(CCA) + 3 tRNA(CCC) + 6 tRNA(CCU) + tRNA(CGU) + 6 tRNA(CUA) + 4 tRNA(CUC) + 10 tRNA(CUG) + 11 tRNA(CUU) + 15 tRNA(GAA) + 8 tRNA(GAC) + 13 tRNA(GAG) + 8 tRNA(GAU) + 10 tRNA(GCA) + 16 tRNA(GCC) + 3 tRNA(GCG) + 21 tRNA(GCU) + 6 tRNA(GGC) + 7 tRNA(GGG) + 26 tRNA(GGU) + 5 tRNA(GUA) + 10 tRNA(GUC) + 8 tRNA(GUG) + 21 tRNA(GUU) + 10 tRNA(UAC) + 12 tRNA(UAU) + 13 tRNA(UCA) + 10 tRNA(UCC) + 7 tRNA(UCG) + 16 tRNA(UCU) + 10 tRNA(UGG) + 8 tRNA(UUA) + 20 tRNA(UUC) + 14 tRNA(UUG) + 21 tRNA(UUU) + 5 tRNA(ACG) + 7 tRNA(AGG) + 11 tRNA(AGU) + 3 tRNA(CCG) + 7 tRNA(GGA) + 3 tRNA(UGC) + 12 tRNA(UGU) + tRNA(CGA) + YPL274W_peptide  (cytoplasm)
   Genes: Ribosome

12827. YPL274W folding (YPL274W_folding_cytoplasm)
   YPL274W_peptide => YPL274W_folding  (cytoplasm)

12828. YPL274W Misfolding (YPL274W_misfolding_cytoplasm)
   YPL274W_folding => YPL274W_misfolding  (cytoplasm)

12829. YPL274W refolding (YPL274W_refolding_cytoplasm)
   YPL274W_misfolding => YPL274W_folding  (cytoplasm)

12830. YPL274W complex formation from its foldings (YPL274W_complex_formation_cytoplasm)
   YPL274W_folding => YPL274W_complex  (cytoplasm)

12831. YPL274W complex degradation_cytoplasm (YPL274W_complex_degradation_cytoplasm)
   YPL274W_complex => YPL274W_subunit  (cytoplasm)

12832. degradation of YPL274W Peptide (YPL274W_subunit_degradation)
   763 H2O + 763 ATP + YPL274W_subunit => 763 H+ + 763 phosphate + 28 L-glutamate + 11 L-methionine + 50 L-alanine + 16 L-glutamine + 763 ADP + 16 L-aspartate + 46 L-glycine + 21 L-arginine + 21 L-asparagine + 62 L-serine + 15 L-cysteine + 6 L-histidine + 54 L-isoleucine + 19 L-proline + 26 L-threonine + 10 L-tryptophan + 22 L-tyrosine + 53 L-leucine + 26 L-lysine + 41 L-phenylalanine + 44 L-valine  (cytoplasm)
   Genes: Proteasome

12833. YPL274W Misfolding degradation (YPL274W_degradation_misfolding_cytoplasm)
   YPL274W_misfolding => YPL274W_subunit  (cytoplasm)

12834. biosynthesis of YPR001W Peptide (YPR001W_translation)
   2012 H2O + 1038 ATP + 974 GTP + 15 Ala-tRNA(GCA) + 2 Ala-tRNA(GCC) + 4 Ala-tRNA(GCG) + 7 Ala-tRNA(GCU) + 5 Arg-tRNA(AGA) + 3 Arg-tRNA(CGU) + 14 Asn-tRNA(AAC) + 15 Asn-tRNA(AAU) + 5 Asp-tRNA(GAC) + 11 Asp-tRNA(GAU) + 14 Gln-tRNA(CAA) + 3 Gln-tRNA(CAG) + 20 Glu-tRNA(GAA) + 7 Glu-tRNA(GAG) + 6 Gly-tRNA(GGC) + 6 Gly-tRNA(GGG) + 15 Gly-tRNA(GGU) + 6 His-tRNA(CAC) + 7 His-tRNA(CAU) + 10 Ile-tRNA(AUA) + 3 Ile-tRNA(AUC) + 19 Ile-tRNA(AUU) + 4 Leu-tRNA(CUA) + 7 Leu-tRNA(CUC) + 7 Leu-tRNA(CUG) + 8 Leu-tRNA(CUU) + 15 Leu-tRNA(UUA) + 22 Leu-tRNA(UUG) + 14 Lys-tRNA(AAA) + 14 Lys-tRNA(AAG) + Met1-tRNA(AUG1) + 15 Met2-tRNA(AUG) + 6 Phe-tRNA(UUC) + 13 Phe-tRNA(UUU) + 6 Pro-tRNA(CCA) + 6 Pro-tRNA(CCC) + 7 Pro-tRNA(CCU) + 4 Ser-tRNA(AGC) + 11 Ser-tRNA(UCA) + 6 Ser-tRNA(UCC) + 4 Ser-tRNA(UCG) + 10 Ser-tRNA(UCU) + 11 Thr-tRNA(ACA) + 7 Thr-tRNA(ACC) + 5 Thr-tRNA(ACU) + 6 Trp-tRNA(UGG) + Tyr-tRNA(UAC) + 11 Tyr-tRNA(UAU) + 4 Val-tRNA(GUA) + 2 Val-tRNA(GUC) + 5 Val-tRNA(GUG) + 10 Val-tRNA(GUU) + 9 Arg-tRNA(AGG) + Arg-tRNA(CGC) + Arg-tRNA(CGG) + 2 Cys-tRNA(UGC) + 5 Cys-tRNA(UGU) + 13 Gly-tRNA(GGA) + 5 Pro-tRNA(CCG) + 6 Ser-tRNA(AGU) + 3 Thr-tRNA(ACG) + 2 Arg-tRNA(CGA) => 2012 H+ + 2012 phosphate + 1038 ADP + 974 GDP + 14 tRNA(AAA) + 14 tRNA(AAC) + 14 tRNA(AAG) + 15 tRNA(AAU) + 11 tRNA(ACA) + 7 tRNA(ACC) + 5 tRNA(ACU) + 5 tRNA(AGA) + 4 tRNA(AGC) + 10 tRNA(AUA) + 3 tRNA(AUC) + 15 tRNA(AUG) + tRNA(AUG1) + 19 tRNA(AUU) + 14 tRNA(CAA) + 6 tRNA(CAC) + 3 tRNA(CAG) + 7 tRNA(CAU) + 6 tRNA(CCA) + 6 tRNA(CCC) + 7 tRNA(CCU) + 3 tRNA(CGU) + 4 tRNA(CUA) + 7 tRNA(CUC) + 7 tRNA(CUG) + 8 tRNA(CUU) + 20 tRNA(GAA) + 5 tRNA(GAC) + 7 tRNA(GAG) + 11 tRNA(GAU) + 15 tRNA(GCA) + 2 tRNA(GCC) + 4 tRNA(GCG) + 7 tRNA(GCU) + 6 tRNA(GGC) + 6 tRNA(GGG) + 15 tRNA(GGU) + 4 tRNA(GUA) + 2 tRNA(GUC) + 5 tRNA(GUG) + 10 tRNA(GUU) + tRNA(UAC) + 11 tRNA(UAU) + 11 tRNA(UCA) + 6 tRNA(UCC) + 4 tRNA(UCG) + 10 tRNA(UCU) + 6 tRNA(UGG) + 15 tRNA(UUA) + 6 tRNA(UUC) + 22 tRNA(UUG) + 13 tRNA(UUU) + 3 tRNA(ACG) + 9 tRNA(AGG) + 6 tRNA(AGU) + 5 tRNA(CCG) + tRNA(CGC) + tRNA(CGG) + 13 tRNA(GGA) + 2 tRNA(UGC) + 5 tRNA(UGU) + 2 tRNA(CGA) + YPR001W_peptide  (cytoplasm)
   Genes: Ribosome

12835. biosynthesis of YPR002W Peptide (YPR002W_translation)
   2217 H2O + 1183 ATP + 1034 GTP + 9 Ala-tRNA(GCA) + 7 Ala-tRNA(GCC) + 12 Ala-tRNA(GCG) + 18 Ala-tRNA(GCU) + 10 Arg-tRNA(AGA) + 3 Arg-tRNA(CGU) + 9 Asn-tRNA(AAC) + 18 Asn-tRNA(AAU) + 7 Asp-tRNA(GAC) + 24 Asp-tRNA(GAU) + 14 Gln-tRNA(CAA) + 5 Gln-tRNA(CAG) + 13 Glu-tRNA(GAA) + 10 Glu-tRNA(GAG) + 5 Gly-tRNA(GGC) + 4 Gly-tRNA(GGG) + 9 Gly-tRNA(GGU) + 5 His-tRNA(CAC) + 9 His-tRNA(CAU) + 12 Ile-tRNA(AUA) + 9 Ile-tRNA(AUC) + 14 Ile-tRNA(AUU) + 5 Leu-tRNA(CUA) + 6 Leu-tRNA(CUC) + 9 Leu-tRNA(CUG) + 6 Leu-tRNA(CUU) + 12 Leu-tRNA(UUA) + 13 Leu-tRNA(UUG) + 31 Lys-tRNA(AAA) + 13 Lys-tRNA(AAG) + Met1-tRNA(AUG1) + 11 Met2-tRNA(AUG) + 5 Phe-tRNA(UUC) + 17 Phe-tRNA(UUU) + 9 Pro-tRNA(CCA) + Pro-tRNA(CCC) + 9 Pro-tRNA(CCU) + 2 Ser-tRNA(AGC) + 9 Ser-tRNA(UCA) + 3 Ser-tRNA(UCC) + 7 Ser-tRNA(UCG) + 5 Ser-tRNA(UCU) + 8 Thr-tRNA(ACA) + 3 Thr-tRNA(ACC) + 14 Thr-tRNA(ACU) + 5 Trp-tRNA(UGG) + 8 Tyr-tRNA(UAC) + 9 Tyr-tRNA(UAU) + 13 Val-tRNA(GUA) + 7 Val-tRNA(GUC) + 4 Val-tRNA(GUG) + 11 Val-tRNA(GUU) + 6 Arg-tRNA(AGG) + Arg-tRNA(CGC) + 2 Cys-tRNA(UGC) + 4 Cys-tRNA(UGU) + 12 Gly-tRNA(GGA) + Pro-tRNA(CCG) + 3 Ser-tRNA(AGU) + 3 Thr-tRNA(ACG) + 2 Arg-tRNA(CGA) => 2217 H+ + 2217 phosphate + 1183 ADP + 1034 GDP + 31 tRNA(AAA) + 9 tRNA(AAC) + 13 tRNA(AAG) + 18 tRNA(AAU) + 8 tRNA(ACA) + 3 tRNA(ACC) + 14 tRNA(ACU) + 10 tRNA(AGA) + 2 tRNA(AGC) + 12 tRNA(AUA) + 9 tRNA(AUC) + 11 tRNA(AUG) + tRNA(AUG1) + 14 tRNA(AUU) + 14 tRNA(CAA) + 5 tRNA(CAC) + 5 tRNA(CAG) + 9 tRNA(CAU) + 9 tRNA(CCA) + tRNA(CCC) + 9 tRNA(CCU) + 3 tRNA(CGU) + 5 tRNA(CUA) + 6 tRNA(CUC) + 9 tRNA(CUG) + 6 tRNA(CUU) + 13 tRNA(GAA) + 7 tRNA(GAC) + 10 tRNA(GAG) + 24 tRNA(GAU) + 9 tRNA(GCA) + 7 tRNA(GCC) + 12 tRNA(GCG) + 18 tRNA(GCU) + 5 tRNA(GGC) + 4 tRNA(GGG) + 9 tRNA(GGU) + 13 tRNA(GUA) + 7 tRNA(GUC) + 4 tRNA(GUG) + 11 tRNA(GUU) + 8 tRNA(UAC) + 9 tRNA(UAU) + 9 tRNA(UCA) + 3 tRNA(UCC) + 7 tRNA(UCG) + 5 tRNA(UCU) + 5 tRNA(UGG) + 12 tRNA(UUA) + 5 tRNA(UUC) + 13 tRNA(UUG) + 17 tRNA(UUU) + 3 tRNA(ACG) + 6 tRNA(AGG) + 3 tRNA(AGU) + tRNA(CCG) + tRNA(CGC) + 12 tRNA(GGA) + 2 tRNA(UGC) + 4 tRNA(UGU) + 2 tRNA(CGA) + YPR002W_peptide  (cytoplasm)
   Genes: Ribosome

12836. biosynthesis of YPR006C Peptide (YPR006C_translation)
   2368 H2O + 1216 ATP + 1152 GTP + 12 Ala-tRNA(GCA) + 8 Ala-tRNA(GCC) + 3 Ala-tRNA(GCG) + 17 Ala-tRNA(GCU) + 14 Arg-tRNA(AGA) + 2 Arg-tRNA(CGU) + 10 Asn-tRNA(AAC) + 14 Asn-tRNA(AAU) + 12 Asp-tRNA(GAC) + 19 Asp-tRNA(GAU) + 13 Gln-tRNA(CAA) + 6 Gln-tRNA(CAG) + 28 Glu-tRNA(GAA) + 13 Glu-tRNA(GAG) + 7 Gly-tRNA(GGC) + 4 Gly-tRNA(GGG) + 14 Gly-tRNA(GGU) + 6 His-tRNA(CAC) + 7 His-tRNA(CAU) + 5 Ile-tRNA(AUA) + 7 Ile-tRNA(AUC) + 16 Ile-tRNA(AUU) + 6 Leu-tRNA(CUA) + 11 Leu-tRNA(CUG) + 8 Leu-tRNA(CUU) + 11 Leu-tRNA(UUA) + 14 Leu-tRNA(UUG) + 27 Lys-tRNA(AAA) + 19 Lys-tRNA(AAG) + Met1-tRNA(AUG1) + 16 Met2-tRNA(AUG) + 14 Phe-tRNA(UUC) + 15 Phe-tRNA(UUU) + 8 Pro-tRNA(CCA) + 2 Pro-tRNA(CCC) + 7 Pro-tRNA(CCU) + 10 Ser-tRNA(AGC) + 14 Ser-tRNA(UCA) + 9 Ser-tRNA(UCC) + 2 Ser-tRNA(UCG) + 11 Ser-tRNA(UCU) + 12 Thr-tRNA(ACA) + 4 Thr-tRNA(ACC) + 11 Thr-tRNA(ACU) + 12 Trp-tRNA(UGG) + 7 Tyr-tRNA(UAC) + 9 Tyr-tRNA(UAU) + 9 Val-tRNA(GUA) + 2 Val-tRNA(GUC) + 10 Val-tRNA(GUG) + 12 Val-tRNA(GUU) + 4 Arg-tRNA(AGG) + Arg-tRNA(CGC) + 2 Arg-tRNA(CGG) + Cys-tRNA(UGC) + 5 Cys-tRNA(UGU) + 7 Gly-tRNA(GGA) + 4 Pro-tRNA(CCG) + 10 Ser-tRNA(AGU) + 8 Thr-tRNA(ACG) + 3 Arg-tRNA(CGA) => 2368 H+ + 2368 phosphate + 1216 ADP + 1152 GDP + 27 tRNA(AAA) + 10 tRNA(AAC) + 19 tRNA(AAG) + 14 tRNA(AAU) + 12 tRNA(ACA) + 4 tRNA(ACC) + 11 tRNA(ACU) + 14 tRNA(AGA) + 10 tRNA(AGC) + 5 tRNA(AUA) + 7 tRNA(AUC) + 16 tRNA(AUG) + tRNA(AUG1) + 16 tRNA(AUU) + 13 tRNA(CAA) + 6 tRNA(CAC) + 6 tRNA(CAG) + 7 tRNA(CAU) + 8 tRNA(CCA) + 2 tRNA(CCC) + 7 tRNA(CCU) + 2 tRNA(CGU) + 6 tRNA(CUA) + 11 tRNA(CUG) + 8 tRNA(CUU) + 28 tRNA(GAA) + 12 tRNA(GAC) + 13 tRNA(GAG) + 19 tRNA(GAU) + 12 tRNA(GCA) + 8 tRNA(GCC) + 3 tRNA(GCG) + 17 tRNA(GCU) + 7 tRNA(GGC) + 4 tRNA(GGG) + 14 tRNA(GGU) + 9 tRNA(GUA) + 2 tRNA(GUC) + 10 tRNA(GUG) + 12 tRNA(GUU) + 7 tRNA(UAC) + 9 tRNA(UAU) + 14 tRNA(UCA) + 9 tRNA(UCC) + 2 tRNA(UCG) + 11 tRNA(UCU) + 12 tRNA(UGG) + 11 tRNA(UUA) + 14 tRNA(UUC) + 14 tRNA(UUG) + 15 tRNA(UUU) + 8 tRNA(ACG) + 4 tRNA(AGG) + 10 tRNA(AGU) + 4 tRNA(CCG) + tRNA(CGC) + 2 tRNA(CGG) + 7 tRNA(GGA) + tRNA(UGC) + 5 tRNA(UGU) + 3 tRNA(CGA) + YPR006C_peptide  (cytoplasm)
   Genes: Ribosome

12837. biosynthesis of YPR020W Peptide (YPR020W_translation)
   526 H2O + 294 ATP + 232 GTP + 2 Ala-tRNA(GCA) + 2 Ala-tRNA(GCC) + 2 Ala-tRNA(GCU) + 2 Arg-tRNA(AGA) + 3 Asn-tRNA(AAC) + 3 Asn-tRNA(AAU) + 3 Gln-tRNA(CAA) + 4 Gln-tRNA(CAG) + 3 Glu-tRNA(GAA) + 2 Glu-tRNA(GAG) + Gly-tRNA(GGC) + 2 Gly-tRNA(GGG) + 5 Gly-tRNA(GGU) + His-tRNA(CAC) + His-tRNA(CAU) + 2 Ile-tRNA(AUA) + 2 Ile-tRNA(AUC) + 4 Ile-tRNA(AUU) + 4 Leu-tRNA(CUA) + 3 Leu-tRNA(CUU) + 6 Leu-tRNA(UUA) + 3 Leu-tRNA(UUG) + 9 Lys-tRNA(AAA) + 4 Lys-tRNA(AAG) + Met1-tRNA(AUG1) + Phe-tRNA(UUC) + 2 Phe-tRNA(UUU) + 2 Pro-tRNA(CCA) + Pro-tRNA(CCU) + 2 Ser-tRNA(AGC) + 4 Ser-tRNA(UCA) + 2 Ser-tRNA(UCG) + 2 Ser-tRNA(UCU) + Thr-tRNA(ACA) + Thr-tRNA(ACC) + Thr-tRNA(ACU) + Tyr-tRNA(UAC) + 9 Tyr-tRNA(UAU) + 2 Val-tRNA(GUC) + 2 Val-tRNA(GUG) + 3 Val-tRNA(GUU) + Arg-tRNA(AGG) + Cys-tRNA(UGU) + 2 Gly-tRNA(GGA) + Ser-tRNA(AGU) => 526 H+ + 526 phosphate + 294 ADP + 232 GDP + 9 tRNA(AAA) + 3 tRNA(AAC) + 4 tRNA(AAG) + 3 tRNA(AAU) + tRNA(ACA) + tRNA(ACC) + tRNA(ACU) + 2 tRNA(AGA) + 2 tRNA(AGC) + 2 tRNA(AUA) + 2 tRNA(AUC) + tRNA(AUG1) + 4 tRNA(AUU) + 3 tRNA(CAA) + tRNA(CAC) + 4 tRNA(CAG) + tRNA(CAU) + 2 tRNA(CCA) + tRNA(CCU) + 4 tRNA(CUA) + 3 tRNA(CUU) + 3 tRNA(GAA) + 2 tRNA(GAG) + 2 tRNA(GCA) + 2 tRNA(GCC) + 2 tRNA(GCU) + tRNA(GGC) + 2 tRNA(GGG) + 5 tRNA(GGU) + 2 tRNA(GUC) + 2 tRNA(GUG) + 3 tRNA(GUU) + tRNA(UAC) + 9 tRNA(UAU) + 4 tRNA(UCA) + 2 tRNA(UCG) + 2 tRNA(UCU) + 6 tRNA(UUA) + tRNA(UUC) + 3 tRNA(UUG) + 2 tRNA(UUU) + tRNA(AGG) + tRNA(AGU) + 2 tRNA(GGA) + tRNA(UGU) + YPR020W_peptide  (cytoplasm)
   Genes: Ribosome

12838. biosynthesis of YPR021C Peptide (YPR021C_translation)
   3954 H2O + 2148 ATP + 1806 GTP + 13 Ala-tRNA(GCA) + 14 Ala-tRNA(GCC) + 5 Ala-tRNA(GCG) + 10 Ala-tRNA(GCU) + 17 Arg-tRNA(AGA) + 3 Arg-tRNA(CGU) + 28 Asn-tRNA(AAC) + 48 Asn-tRNA(AAU) + 21 Asp-tRNA(GAC) + 46 Asp-tRNA(GAU) + 31 Gln-tRNA(CAA) + 7 Gln-tRNA(CAG) + 26 Glu-tRNA(GAA) + 19 Glu-tRNA(GAG) + 7 Gly-tRNA(GGC) + 6 Gly-tRNA(GGG) + 21 Gly-tRNA(GGU) + 6 His-tRNA(CAC) + 12 His-tRNA(CAU) + 20 Ile-tRNA(AUA) + 10 Ile-tRNA(AUC) + 34 Ile-tRNA(AUU) + 16 Leu-tRNA(CUA) + 8 Leu-tRNA(CUC) + 10 Leu-tRNA(CUG) + 11 Leu-tRNA(CUU) + 30 Leu-tRNA(UUA) + 23 Leu-tRNA(UUG) + 49 Lys-tRNA(AAA) + 25 Lys-tRNA(AAG) + Met1-tRNA(AUG1) + 11 Met2-tRNA(AUG) + 19 Phe-tRNA(UUC) + 48 Phe-tRNA(UUU) + 8 Pro-tRNA(CCA) + 5 Pro-tRNA(CCC) + 7 Pro-tRNA(CCU) + 10 Ser-tRNA(AGC) + 11 Ser-tRNA(UCA) + 10 Ser-tRNA(UCC) + 7 Ser-tRNA(UCG) + 19 Ser-tRNA(UCU) + 14 Thr-tRNA(ACA) + 2 Thr-tRNA(ACC) + 17 Thr-tRNA(ACU) + 3 Trp-tRNA(UGG) + 14 Tyr-tRNA(UAC) + 28 Tyr-tRNA(UAU) + 11 Val-tRNA(GUA) + 7 Val-tRNA(GUC) + 2 Val-tRNA(GUG) + 14 Val-tRNA(GUU) + 13 Arg-tRNA(AGG) + 2 Arg-tRNA(CGC) + 8 Cys-tRNA(UGU) + 10 Gly-tRNA(GGA) + 3 Pro-tRNA(CCG) + 11 Ser-tRNA(AGU) + 5 Thr-tRNA(ACG) + 6 Arg-tRNA(CGA) => 3954 H+ + 3954 phosphate + 2148 ADP + 1806 GDP + 49 tRNA(AAA) + 28 tRNA(AAC) + 25 tRNA(AAG) + 48 tRNA(AAU) + 14 tRNA(ACA) + 2 tRNA(ACC) + 17 tRNA(ACU) + 17 tRNA(AGA) + 10 tRNA(AGC) + 20 tRNA(AUA) + 10 tRNA(AUC) + 11 tRNA(AUG) + tRNA(AUG1) + 34 tRNA(AUU) + 31 tRNA(CAA) + 6 tRNA(CAC) + 7 tRNA(CAG) + 12 tRNA(CAU) + 8 tRNA(CCA) + 5 tRNA(CCC) + 7 tRNA(CCU) + 3 tRNA(CGU) + 16 tRNA(CUA) + 8 tRNA(CUC) + 10 tRNA(CUG) + 11 tRNA(CUU) + 26 tRNA(GAA) + 21 tRNA(GAC) + 19 tRNA(GAG) + 46 tRNA(GAU) + 13 tRNA(GCA) + 14 tRNA(GCC) + 5 tRNA(GCG) + 10 tRNA(GCU) + 7 tRNA(GGC) + 6 tRNA(GGG) + 21 tRNA(GGU) + 11 tRNA(GUA) + 7 tRNA(GUC) + 2 tRNA(GUG) + 14 tRNA(GUU) + 14 tRNA(UAC) + 28 tRNA(UAU) + 11 tRNA(UCA) + 10 tRNA(UCC) + 7 tRNA(UCG) + 19 tRNA(UCU) + 3 tRNA(UGG) + 30 tRNA(UUA) + 19 tRNA(UUC) + 23 tRNA(UUG) + 48 tRNA(UUU) + 5 tRNA(ACG) + 13 tRNA(AGG) + 11 tRNA(AGU) + 3 tRNA(CCG) + 2 tRNA(CGC) + 10 tRNA(GGA) + 8 tRNA(UGU) + 6 tRNA(CGA) + YPR021C_peptide  (cytoplasm)
   Genes: Ribosome

12839. biosynthesis of YPR026W Peptide (YPR026W_translation)
   4912 H2O + 2488 ATP + 2424 GTP + 22 Ala-tRNA(GCA) + 14 Ala-tRNA(GCC) + 9 Ala-tRNA(GCG) + 23 Ala-tRNA(GCU) + 20 Arg-tRNA(AGA) + 7 Arg-tRNA(CGU) + 47 Asn-tRNA(AAC) + 65 Asn-tRNA(AAU) + 27 Asp-tRNA(GAC) + 57 Asp-tRNA(GAU) + 25 Gln-tRNA(CAA) + 12 Gln-tRNA(CAG) + 37 Glu-tRNA(GAA) + 21 Glu-tRNA(GAG) + 10 Gly-tRNA(GGC) + 8 Gly-tRNA(GGG) + 27 Gly-tRNA(GGU) + 8 His-tRNA(CAC) + 19 His-tRNA(CAU) + 27 Ile-tRNA(AUA) + 15 Ile-tRNA(AUC) + 44 Ile-tRNA(AUU) + 21 Leu-tRNA(CUA) + 4 Leu-tRNA(CUC) + 12 Leu-tRNA(CUG) + 22 Leu-tRNA(CUU) + 34 Leu-tRNA(UUA) + 27 Leu-tRNA(UUG) + 39 Lys-tRNA(AAA) + 22 Lys-tRNA(AAG) + Met1-tRNA(AUG1) + 20 Met2-tRNA(AUG) + 26 Phe-tRNA(UUC) + 23 Phe-tRNA(UUU) + 24 Pro-tRNA(CCA) + 13 Pro-tRNA(CCC) + 16 Pro-tRNA(CCU) + 6 Ser-tRNA(AGC) + 20 Ser-tRNA(UCA) + 14 Ser-tRNA(UCC) + 12 Ser-tRNA(UCG) + 37 Ser-tRNA(UCU) + 27 Thr-tRNA(ACA) + 8 Thr-tRNA(ACC) + 16 Thr-tRNA(ACU) + 18 Trp-tRNA(UGG) + 24 Tyr-tRNA(UAC) + 41 Tyr-tRNA(UAU) + 6 Val-tRNA(GUA) + 10 Val-tRNA(GUC) + 17 Val-tRNA(GUG) + 30 Val-tRNA(GUU) + 12 Arg-tRNA(AGG) + 2 Arg-tRNA(CGC) + 2 Arg-tRNA(CGG) + Cys-tRNA(UGC) + 4 Cys-tRNA(UGU) + 21 Gly-tRNA(GGA) + 4 Pro-tRNA(CCG) + 17 Ser-tRNA(AGU) + 13 Thr-tRNA(ACG) + Arg-tRNA(CGA) => 4912 H+ + 4912 phosphate + 2488 ADP + 2424 GDP + 39 tRNA(AAA) + 47 tRNA(AAC) + 22 tRNA(AAG) + 65 tRNA(AAU) + 27 tRNA(ACA) + 8 tRNA(ACC) + 16 tRNA(ACU) + 20 tRNA(AGA) + 6 tRNA(AGC) + 27 tRNA(AUA) + 15 tRNA(AUC) + 20 tRNA(AUG) + tRNA(AUG1) + 44 tRNA(AUU) + 25 tRNA(CAA) + 8 tRNA(CAC) + 12 tRNA(CAG) + 19 tRNA(CAU) + 24 tRNA(CCA) + 13 tRNA(CCC) + 16 tRNA(CCU) + 7 tRNA(CGU) + 21 tRNA(CUA) + 4 tRNA(CUC) + 12 tRNA(CUG) + 22 tRNA(CUU) + 37 tRNA(GAA) + 27 tRNA(GAC) + 21 tRNA(GAG) + 57 tRNA(GAU) + 22 tRNA(GCA) + 14 tRNA(GCC) + 9 tRNA(GCG) + 23 tRNA(GCU) + 10 tRNA(GGC) + 8 tRNA(GGG) + 27 tRNA(GGU) + 6 tRNA(GUA) + 10 tRNA(GUC) + 17 tRNA(GUG) + 30 tRNA(GUU) + 24 tRNA(UAC) + 41 tRNA(UAU) + 20 tRNA(UCA) + 14 tRNA(UCC) + 12 tRNA(UCG) + 37 tRNA(UCU) + 18 tRNA(UGG) + 34 tRNA(UUA) + 26 tRNA(UUC) + 27 tRNA(UUG) + 23 tRNA(UUU) + 13 tRNA(ACG) + 12 tRNA(AGG) + 17 tRNA(AGU) + 4 tRNA(CCG) + 2 tRNA(CGC) + 2 tRNA(CGG) + 21 tRNA(GGA) + tRNA(UGC) + 4 tRNA(UGU) + tRNA(CGA) + YPR026W_peptide  (cytoplasm)
   Genes: Ribosome

12840. biosynthesis of YPR033C Peptide (YPR033C_translation)
   2186 H2O + 1092 ATP + 1094 GTP + 10 Ala-tRNA(GCA) + 10 Ala-tRNA(GCC) + 3 Ala-tRNA(GCG) + 29 Ala-tRNA(GCU) + 11 Arg-tRNA(AGA) + 4 Arg-tRNA(CGU) + 5 Asn-tRNA(AAC) + 11 Asn-tRNA(AAU) + 11 Asp-tRNA(GAC) + 24 Asp-tRNA(GAU) + 12 Gln-tRNA(CAA) + 4 Gln-tRNA(CAG) + 31 Glu-tRNA(GAA) + 9 Glu-tRNA(GAG) + 7 Gly-tRNA(GGC) + Gly-tRNA(GGG) + 30 Gly-tRNA(GGU) + 4 His-tRNA(CAC) + 2 His-tRNA(CAU) + 4 Ile-tRNA(AUA) + 15 Ile-tRNA(AUC) + 20 Ile-tRNA(AUU) + 6 Leu-tRNA(CUA) + Leu-tRNA(CUC) + Leu-tRNA(CUG) + 4 Leu-tRNA(CUU) + 14 Leu-tRNA(UUA) + 18 Leu-tRNA(UUG) + 25 Lys-tRNA(AAA) + 29 Lys-tRNA(AAG) + Met1-tRNA(AUG1) + 11 Met2-tRNA(AUG) + 10 Phe-tRNA(UUC) + 10 Phe-tRNA(UUU) + 7 Pro-tRNA(CCA) + Pro-tRNA(CCC) + 7 Pro-tRNA(CCU) + Ser-tRNA(AGC) + 9 Ser-tRNA(UCA) + 8 Ser-tRNA(UCC) + 2 Ser-tRNA(UCG) + 21 Ser-tRNA(UCU) + 7 Thr-tRNA(ACA) + 5 Thr-tRNA(ACC) + 14 Thr-tRNA(ACU) + 4 Trp-tRNA(UGG) + 7 Tyr-tRNA(UAC) + 10 Tyr-tRNA(UAU) + 2 Val-tRNA(GUA) + 10 Val-tRNA(GUC) + 4 Val-tRNA(GUG) + 19 Val-tRNA(GUU) + 6 Arg-tRNA(AGG) + 5 Cys-tRNA(UGU) + 2 Gly-tRNA(GGA) + 5 Ser-tRNA(AGU) + 2 Thr-tRNA(ACG) + Arg-tRNA(CGA) => 2186 H+ + 2186 phosphate + 1092 ADP + 1094 GDP + 25 tRNA(AAA) + 5 tRNA(AAC) + 29 tRNA(AAG) + 11 tRNA(AAU) + 7 tRNA(ACA) + 5 tRNA(ACC) + 14 tRNA(ACU) + 11 tRNA(AGA) + tRNA(AGC) + 4 tRNA(AUA) + 15 tRNA(AUC) + 11 tRNA(AUG) + tRNA(AUG1) + 20 tRNA(AUU) + 12 tRNA(CAA) + 4 tRNA(CAC) + 4 tRNA(CAG) + 2 tRNA(CAU) + 7 tRNA(CCA) + tRNA(CCC) + 7 tRNA(CCU) + 4 tRNA(CGU) + 6 tRNA(CUA) + tRNA(CUC) + tRNA(CUG) + 4 tRNA(CUU) + 31 tRNA(GAA) + 11 tRNA(GAC) + 9 tRNA(GAG) + 24 tRNA(GAU) + 10 tRNA(GCA) + 10 tRNA(GCC) + 3 tRNA(GCG) + 29 tRNA(GCU) + 7 tRNA(GGC) + tRNA(GGG) + 30 tRNA(GGU) + 2 tRNA(GUA) + 10 tRNA(GUC) + 4 tRNA(GUG) + 19 tRNA(GUU) + 7 tRNA(UAC) + 10 tRNA(UAU) + 9 tRNA(UCA) + 8 tRNA(UCC) + 2 tRNA(UCG) + 21 tRNA(UCU) + 4 tRNA(UGG) + 14 tRNA(UUA) + 10 tRNA(UUC) + 18 tRNA(UUG) + 10 tRNA(UUU) + 2 tRNA(ACG) + 6 tRNA(AGG) + 5 tRNA(AGU) + 2 tRNA(GGA) + 5 tRNA(UGU) + tRNA(CGA) + YPR033C_peptide  (cytoplasm)
   Genes: Ribosome

12841. YPR033C folding (YPR033C_folding_cytoplasm)
   YPR033C_peptide => YPR033C_folding  (cytoplasm)

12842. YPR033C Misfolding (YPR033C_misfolding_cytoplasm)
   YPR033C_folding => YPR033C_misfolding  (cytoplasm)

12843. YPR033C refolding (YPR033C_refolding_cytoplasm)
   YPR033C_misfolding => YPR033C_folding  (cytoplasm)

12844. YPR033C complex formation from its foldings (YPR033C_complex_formation_cytoplasm)
   YPR033C_folding => YPR033C_complex  (cytoplasm)

12845. YPR033C complex degradation_cytoplasm (YPR033C_complex_degradation_cytoplasm)
   YPR033C_complex => YPR033C_subunit  (cytoplasm)

12846. degradation of YPR033C Peptide (YPR033C_subunit_degradation)
   709 H2O + 709 ATP + YPR033C_subunit => 709 H+ + 709 phosphate + 40 L-glutamate + 12 L-methionine + 52 L-alanine + 16 L-glutamine + 709 ADP + 35 L-aspartate + 40 L-glycine + 22 L-arginine + 16 L-asparagine + 46 L-serine + 5 L-cysteine + 6 L-histidine + 39 L-isoleucine + 15 L-proline + 28 L-threonine + 4 L-tryptophan + 17 L-tyrosine + 44 L-leucine + 54 L-lysine + 20 L-phenylalanine + 35 L-valine  (cytoplasm)
   Genes: Proteasome

12847. YPR033C Misfolding degradation (YPR033C_degradation_misfolding_cytoplasm)
   YPR033C_misfolding => YPR033C_subunit  (cytoplasm)

12848. biosynthesis of YPR035W Peptide (YPR035W_translation)
   1651 H2O + 909 ATP + 742 GTP + 3 Ala-tRNA(GCA) + 12 Ala-tRNA(GCC) + Ala-tRNA(GCG) + 14 Ala-tRNA(GCU) + 19 Arg-tRNA(AGA) + 2 Arg-tRNA(CGU) + 13 Asn-tRNA(AAC) + 2 Asn-tRNA(AAU) + 18 Asp-tRNA(GAC) + 5 Asp-tRNA(GAU) + 12 Gln-tRNA(CAA) + 25 Glu-tRNA(GAA) + 2 Glu-tRNA(GAG) + Gly-tRNA(GGC) + Gly-tRNA(GGG) + 31 Gly-tRNA(GGU) + 8 His-tRNA(CAC) + 3 His-tRNA(CAU) + Ile-tRNA(AUA) + 13 Ile-tRNA(AUC) + 10 Ile-tRNA(AUU) + 4 Leu-tRNA(CUA) + Leu-tRNA(CUG) + 6 Leu-tRNA(UUA) + 9 Leu-tRNA(UUG) + 4 Lys-tRNA(AAA) + 17 Lys-tRNA(AAG) + Met1-tRNA(AUG1) + 11 Met2-tRNA(AUG) + 5 Phe-tRNA(UUC) + 8 Phe-tRNA(UUU) + 15 Pro-tRNA(CCA) + 2 Pro-tRNA(CCC) + Pro-tRNA(CCU) + 3 Ser-tRNA(AGC) + 3 Ser-tRNA(UCA) + 7 Ser-tRNA(UCC) + 8 Ser-tRNA(UCU) + 2 Thr-tRNA(ACA) + 4 Thr-tRNA(ACC) + 9 Thr-tRNA(ACU) + 7 Trp-tRNA(UGG) + 16 Tyr-tRNA(UAC) + 5 Tyr-tRNA(UAU) + 5 Val-tRNA(GUC) + Val-tRNA(GUG) + 9 Val-tRNA(GUU) + Arg-tRNA(AGG) + Cys-tRNA(UGC) + 6 Cys-tRNA(UGU) + 2 Gly-tRNA(GGA) + Thr-tRNA(ACG) => 1651 H+ + 1651 phosphate + 909 ADP + 742 GDP + 4 tRNA(AAA) + 13 tRNA(AAC) + 17 tRNA(AAG) + 2 tRNA(AAU) + 2 tRNA(ACA) + 4 tRNA(ACC) + 9 tRNA(ACU) + 19 tRNA(AGA) + 3 tRNA(AGC) + tRNA(AUA) + 13 tRNA(AUC) + 11 tRNA(AUG) + tRNA(AUG1) + 10 tRNA(AUU) + 12 tRNA(CAA) + 8 tRNA(CAC) + 3 tRNA(CAU) + 15 tRNA(CCA) + 2 tRNA(CCC) + tRNA(CCU) + 2 tRNA(CGU) + 4 tRNA(CUA) + tRNA(CUG) + 25 tRNA(GAA) + 18 tRNA(GAC) + 2 tRNA(GAG) + 5 tRNA(GAU) + 3 tRNA(GCA) + 12 tRNA(GCC) + tRNA(GCG) + 14 tRNA(GCU) + tRNA(GGC) + tRNA(GGG) + 31 tRNA(GGU) + 5 tRNA(GUC) + tRNA(GUG) + 9 tRNA(GUU) + 16 tRNA(UAC) + 5 tRNA(UAU) + 3 tRNA(UCA) + 7 tRNA(UCC) + 8 tRNA(UCU) + 7 tRNA(UGG) + 6 tRNA(UUA) + 5 tRNA(UUC) + 9 tRNA(UUG) + 8 tRNA(UUU) + tRNA(ACG) + tRNA(AGG) + 2 tRNA(GGA) + tRNA(UGC) + 6 tRNA(UGU) + YPR035W_peptide  (cytoplasm)
   Genes: Ribosome

12849. YPR035W folding (YPR035W_folding_cytoplasm)
   YPR035W_peptide => YPR035W_folding  (cytoplasm)

12850. YPR035W Misfolding (YPR035W_misfolding_cytoplasm)
   YPR035W_folding => YPR035W_misfolding  (cytoplasm)

12851. YPR035W refolding (YPR035W_refolding_cytoplasm)
   YPR035W_misfolding => YPR035W_folding  (cytoplasm)

12852. YPR035W complex formation from its foldings (YPR035W_complex_formation_cytoplasm)
   8 YPR035W_folding => YPR035W_complex  (cytoplasm)

12853. YPR035W complex degradation_cytoplasm (YPR035W_complex_degradation_cytoplasm)
   YPR035W_complex => 8 YPR035W_subunit  (cytoplasm)

12854. degradation of YPR035W Peptide (YPR035W_subunit_degradation)
   481 H2O + 481 ATP + YPR035W_subunit => 481 H+ + 481 phosphate + 27 L-glutamate + 12 L-methionine + 30 L-alanine + 12 L-glutamine + 481 ADP + 23 L-aspartate + 35 L-glycine + 22 L-arginine + 15 L-asparagine + 21 L-serine + 7 L-cysteine + 11 L-histidine + 24 L-isoleucine + 18 L-proline + 16 L-threonine + 7 L-tryptophan + 21 L-tyrosine + 20 L-leucine + 21 L-lysine + 13 L-phenylalanine + 15 L-valine  (cytoplasm)
   Genes: Proteasome

12855. YPR035W Misfolding degradation (YPR035W_degradation_misfolding_cytoplasm)
   YPR035W_misfolding => YPR035W_subunit  (cytoplasm)

12856. biosynthesis of YPR036W Peptide (YPR036W_translation)
   1989 H2O + 1031 ATP + 958 GTP + 8 Ala-tRNA(GCA) + 10 Ala-tRNA(GCC) + 4 Ala-tRNA(GCG) + Ala-tRNA(GCU) + 5 Arg-tRNA(AGA) + 6 Arg-tRNA(CGU) + 23 Asn-tRNA(AAC) + 6 Asn-tRNA(AAU) + 24 Asp-tRNA(GAC) + 7 Asp-tRNA(GAU) + 17 Gln-tRNA(CAA) + 8 Gln-tRNA(CAG) + 19 Glu-tRNA(GAA) + 13 Glu-tRNA(GAG) + 6 Gly-tRNA(GGC) + 3 Gly-tRNA(GGG) + 4 Gly-tRNA(GGU) + 6 His-tRNA(CAC) + 5 His-tRNA(CAU) + 10 Ile-tRNA(AUA) + 19 Ile-tRNA(AUC) + 11 Ile-tRNA(AUU) + 8 Leu-tRNA(CUA) + 8 Leu-tRNA(CUC) + 9 Leu-tRNA(CUG) + 3 Leu-tRNA(CUU) + 11 Leu-tRNA(UUA) + 31 Leu-tRNA(UUG) + 14 Lys-tRNA(AAA) + 27 Lys-tRNA(AAG) + Met1-tRNA(AUG1) + 4 Met2-tRNA(AUG) + 12 Phe-tRNA(UUC) + 5 Phe-tRNA(UUU) + 6 Pro-tRNA(CCA) + 3 Pro-tRNA(CCC) + 5 Ser-tRNA(AGC) + 6 Ser-tRNA(UCA) + 11 Ser-tRNA(UCC) + 3 Ser-tRNA(UCG) + 10 Ser-tRNA(UCU) + Thr-tRNA(ACA) + 9 Thr-tRNA(ACC) + 6 Thr-tRNA(ACU) + 5 Trp-tRNA(UGG) + 7 Tyr-tRNA(UAC) + 4 Tyr-tRNA(UAU) + Val-tRNA(GUA) + 9 Val-tRNA(GUC) + 18 Val-tRNA(GUG) + 4 Val-tRNA(GUU) + 2 Arg-tRNA(AGG) + Arg-tRNA(CGC) + Arg-tRNA(CGG) + 5 Cys-tRNA(UGC) + 2 Cys-tRNA(UGU) + 3 Gly-tRNA(GGA) + 3 Ser-tRNA(AGU) + 5 Thr-tRNA(ACG) => 1989 H+ + 1989 phosphate + 1031 ADP + 958 GDP + 14 tRNA(AAA) + 23 tRNA(AAC) + 27 tRNA(AAG) + 6 tRNA(AAU) + tRNA(ACA) + 9 tRNA(ACC) + 6 tRNA(ACU) + 5 tRNA(AGA) + 5 tRNA(AGC) + 10 tRNA(AUA) + 19 tRNA(AUC) + 4 tRNA(AUG) + tRNA(AUG1) + 11 tRNA(AUU) + 17 tRNA(CAA) + 6 tRNA(CAC) + 8 tRNA(CAG) + 5 tRNA(CAU) + 6 tRNA(CCA) + 3 tRNA(CCC) + 6 tRNA(CGU) + 8 tRNA(CUA) + 8 tRNA(CUC) + 9 tRNA(CUG) + 3 tRNA(CUU) + 19 tRNA(GAA) + 24 tRNA(GAC) + 13 tRNA(GAG) + 7 tRNA(GAU) + 8 tRNA(GCA) + 10 tRNA(GCC) + 4 tRNA(GCG) + tRNA(GCU) + 6 tRNA(GGC) + 3 tRNA(GGG) + 4 tRNA(GGU) + tRNA(GUA) + 9 tRNA(GUC) + 18 tRNA(GUG) + 4 tRNA(GUU) + 7 tRNA(UAC) + 4 tRNA(UAU) + 6 tRNA(UCA) + 11 tRNA(UCC) + 3 tRNA(UCG) + 10 tRNA(UCU) + 5 tRNA(UGG) + 11 tRNA(UUA) + 12 tRNA(UUC) + 31 tRNA(UUG) + 5 tRNA(UUU) + 5 tRNA(ACG) + 2 tRNA(AGG) + 3 tRNA(AGU) + tRNA(CGC) + tRNA(CGG) + 3 tRNA(GGA) + 5 tRNA(UGC) + 2 tRNA(UGU) + YPR036W_peptide  (cytoplasm)
   Genes: Ribosome

12857. biosynthesis of YPR047W Peptide (YPR047W_translation)
   1898 H2O + 958 ATP + 940 GTP + Ala-tRNA(GCA) + 4 Ala-tRNA(GCC) + 3 Ala-tRNA(GCG) + 5 Ala-tRNA(GCU) + 16 Arg-tRNA(AGA) + 4 Arg-tRNA(CGU) + 11 Asn-tRNA(AAC) + 16 Asn-tRNA(AAU) + 9 Asp-tRNA(GAC) + 23 Asp-tRNA(GAU) + 9 Gln-tRNA(CAA) + 3 Gln-tRNA(CAG) + 24 Glu-tRNA(GAA) + 10 Glu-tRNA(GAG) + 6 Gly-tRNA(GGC) + 3 Gly-tRNA(GGG) + 2 Gly-tRNA(GGU) + 5 His-tRNA(CAC) + 9 His-tRNA(CAU) + 11 Ile-tRNA(AUA) + 8 Ile-tRNA(AUC) + 16 Ile-tRNA(AUU) + 6 Leu-tRNA(CUA) + 4 Leu-tRNA(CUC) + 4 Leu-tRNA(CUG) + 8 Leu-tRNA(CUU) + 9 Leu-tRNA(UUA) + 12 Leu-tRNA(UUG) + 26 Lys-tRNA(AAA) + 14 Lys-tRNA(AAG) + Met1-tRNA(AUG1) + 12 Met2-tRNA(AUG) + 6 Phe-tRNA(UUC) + 13 Phe-tRNA(UUU) + 7 Pro-tRNA(CCA) + 4 Pro-tRNA(CCC) + 6 Pro-tRNA(CCU) + 3 Ser-tRNA(AGC) + 13 Ser-tRNA(UCA) + 4 Ser-tRNA(UCC) + 9 Ser-tRNA(UCU) + 9 Thr-tRNA(ACA) + 7 Thr-tRNA(ACC) + 8 Thr-tRNA(ACU) + 10 Trp-tRNA(UGG) + 5 Tyr-tRNA(UAC) + 10 Tyr-tRNA(UAU) + 10 Val-tRNA(GUA) + 4 Val-tRNA(GUC) + 5 Val-tRNA(GUG) + 10 Val-tRNA(GUU) + 4 Arg-tRNA(AGG) + 3 Arg-tRNA(CGC) + 5 Cys-tRNA(UGC) + Cys-tRNA(UGU) + 8 Gly-tRNA(GGA) + 3 Pro-tRNA(CCG) + 3 Ser-tRNA(AGU) + 4 Thr-tRNA(ACG) + Arg-tRNA(CGA) => 1898 H+ + 1898 phosphate + 958 ADP + 940 GDP + 26 tRNA(AAA) + 11 tRNA(AAC) + 14 tRNA(AAG) + 16 tRNA(AAU) + 9 tRNA(ACA) + 7 tRNA(ACC) + 8 tRNA(ACU) + 16 tRNA(AGA) + 3 tRNA(AGC) + 11 tRNA(AUA) + 8 tRNA(AUC) + 12 tRNA(AUG) + tRNA(AUG1) + 16 tRNA(AUU) + 9 tRNA(CAA) + 5 tRNA(CAC) + 3 tRNA(CAG) + 9 tRNA(CAU) + 7 tRNA(CCA) + 4 tRNA(CCC) + 6 tRNA(CCU) + 4 tRNA(CGU) + 6 tRNA(CUA) + 4 tRNA(CUC) + 4 tRNA(CUG) + 8 tRNA(CUU) + 24 tRNA(GAA) + 9 tRNA(GAC) + 10 tRNA(GAG) + 23 tRNA(GAU) + tRNA(GCA) + 4 tRNA(GCC) + 3 tRNA(GCG) + 5 tRNA(GCU) + 6 tRNA(GGC) + 3 tRNA(GGG) + 2 tRNA(GGU) + 10 tRNA(GUA) + 4 tRNA(GUC) + 5 tRNA(GUG) + 10 tRNA(GUU) + 5 tRNA(UAC) + 10 tRNA(UAU) + 13 tRNA(UCA) + 4 tRNA(UCC) + 9 tRNA(UCU) + 10 tRNA(UGG) + 9 tRNA(UUA) + 6 tRNA(UUC) + 12 tRNA(UUG) + 13 tRNA(UUU) + 4 tRNA(ACG) + 4 tRNA(AGG) + 3 tRNA(AGU) + 3 tRNA(CCG) + 3 tRNA(CGC) + 8 tRNA(GGA) + 5 tRNA(UGC) + tRNA(UGU) + tRNA(CGA) + YPR047W_peptide  (cytoplasm)
   Genes: Ribosome

12858. biosynthesis of YPR060C Peptide (YPR060C_translation)
   1129 H2O + 615 ATP + 514 GTP + Ala-tRNA(GCA) + 5 Ala-tRNA(GCC) + 2 Ala-tRNA(GCG) + 3 Ala-tRNA(GCU) + 10 Arg-tRNA(AGA) + 4 Asn-tRNA(AAC) + 9 Asn-tRNA(AAU) + 2 Asp-tRNA(GAC) + 12 Asp-tRNA(GAU) + 4 Gln-tRNA(CAA) + Gln-tRNA(CAG) + 20 Glu-tRNA(GAA) + 7 Glu-tRNA(GAG) + Gly-tRNA(GGC) + Gly-tRNA(GGG) + 5 Gly-tRNA(GGU) + His-tRNA(CAC) + 3 His-tRNA(CAU) + 5 Ile-tRNA(AUA) + 8 Ile-tRNA(AUC) + 14 Ile-tRNA(AUU) + 4 Leu-tRNA(CUA) + Leu-tRNA(CUG) + 2 Leu-tRNA(CUU) + 6 Leu-tRNA(UUA) + 7 Leu-tRNA(UUG) + 11 Lys-tRNA(AAA) + 12 Lys-tRNA(AAG) + Met1-tRNA(AUG1) + 2 Met2-tRNA(AUG) + 9 Phe-tRNA(UUC) + 5 Phe-tRNA(UUU) + 6 Pro-tRNA(CCA) + Pro-tRNA(CCC) + 6 Pro-tRNA(CCU) + 2 Ser-tRNA(AGC) + 5 Ser-tRNA(UCA) + 4 Ser-tRNA(UCG) + 4 Ser-tRNA(UCU) + 3 Thr-tRNA(ACA) + 2 Thr-tRNA(ACC) + 6 Thr-tRNA(ACU) + Trp-tRNA(UGG) + 4 Tyr-tRNA(UAC) + 6 Tyr-tRNA(UAU) + Val-tRNA(GUA) + 2 Val-tRNA(GUC) + 2 Val-tRNA(GUG) + 10 Val-tRNA(GUU) + 4 Arg-tRNA(AGG) + Arg-tRNA(CGC) + 2 Cys-tRNA(UGU) + Gly-tRNA(GGA) + 3 Pro-tRNA(CCG) + 2 Ser-tRNA(AGU) => 1129 H+ + 1129 phosphate + 615 ADP + 514 GDP + 11 tRNA(AAA) + 4 tRNA(AAC) + 12 tRNA(AAG) + 9 tRNA(AAU) + 3 tRNA(ACA) + 2 tRNA(ACC) + 6 tRNA(ACU) + 10 tRNA(AGA) + 2 tRNA(AGC) + 5 tRNA(AUA) + 8 tRNA(AUC) + 2 tRNA(AUG) + tRNA(AUG1) + 14 tRNA(AUU) + 4 tRNA(CAA) + tRNA(CAC) + tRNA(CAG) + 3 tRNA(CAU) + 6 tRNA(CCA) + tRNA(CCC) + 6 tRNA(CCU) + 4 tRNA(CUA) + tRNA(CUG) + 2 tRNA(CUU) + 20 tRNA(GAA) + 2 tRNA(GAC) + 7 tRNA(GAG) + 12 tRNA(GAU) + tRNA(GCA) + 5 tRNA(GCC) + 2 tRNA(GCG) + 3 tRNA(GCU) + tRNA(GGC) + tRNA(GGG) + 5 tRNA(GGU) + tRNA(GUA) + 2 tRNA(GUC) + 2 tRNA(GUG) + 10 tRNA(GUU) + 4 tRNA(UAC) + 6 tRNA(UAU) + 5 tRNA(UCA) + 4 tRNA(UCG) + 4 tRNA(UCU) + tRNA(UGG) + 6 tRNA(UUA) + 9 tRNA(UUC) + 7 tRNA(UUG) + 5 tRNA(UUU) + 4 tRNA(AGG) + 2 tRNA(AGU) + 3 tRNA(CCG) + tRNA(CGC) + tRNA(GGA) + 2 tRNA(UGU) + YPR060C_peptide  (cytoplasm)
   Genes: Ribosome

12859. YPR060C folding (YPR060C_folding_cytoplasm)
   YPR060C_peptide => YPR060C_folding  (cytoplasm)

12860. YPR060C Misfolding (YPR060C_misfolding_cytoplasm)
   YPR060C_folding => YPR060C_misfolding  (cytoplasm)

12861. YPR060C refolding (YPR060C_refolding_cytoplasm)
   YPR060C_misfolding => YPR060C_folding  (cytoplasm)

12862. YPR060C complex formation from its foldings (YPR060C_complex_formation_cytoplasm)
   2 YPR060C_folding => YPR060C_complex  (cytoplasm)

12863. YPR060C complex degradation_cytoplasm (YPR060C_complex_degradation_cytoplasm)
   YPR060C_complex => 2 YPR060C_subunit  (cytoplasm)

12864. degradation of YPR060C Peptide (YPR060C_subunit_degradation)
   332 H2O + 332 ATP + YPR060C_subunit => 332 H+ + 332 phosphate + 27 L-glutamate + 3 L-methionine + 11 L-alanine + 5 L-glutamine + 332 ADP + 14 L-aspartate + 8 L-glycine + 15 L-arginine + 13 L-asparagine + 17 L-serine + 2 L-cysteine + 4 L-histidine + 27 L-isoleucine + 16 L-proline + 11 L-threonine + L-tryptophan + 10 L-tyrosine + 20 L-leucine + 23 L-lysine + 14 L-phenylalanine + 15 L-valine  (cytoplasm)
   Genes: Proteasome

12865. YPR060C Misfolding degradation (YPR060C_degradation_misfolding_cytoplasm)
   YPR060C_misfolding => YPR060C_subunit  (cytoplasm)

12866. biosynthesis of YPR062W Peptide (YPR062W_translation)
   642 H2O + 324 ATP + 318 GTP + Ala-tRNA(GCA) + 4 Ala-tRNA(GCC) + Ala-tRNA(GCG) + 4 Arg-tRNA(AGA) + Arg-tRNA(CGU) + 4 Asn-tRNA(AAC) + 2 Asn-tRNA(AAU) + 4 Asp-tRNA(GAC) + 6 Asp-tRNA(GAU) + 3 Gln-tRNA(CAA) + 2 Gln-tRNA(CAG) + 3 Glu-tRNA(GAA) + 10 Glu-tRNA(GAG) + 3 Gly-tRNA(GGC) + 2 Gly-tRNA(GGG) + 12 Gly-tRNA(GGU) + 2 His-tRNA(CAC) + His-tRNA(CAU) + 6 Ile-tRNA(AUC) + 4 Ile-tRNA(AUU) + Leu-tRNA(CUA) + Leu-tRNA(CUC) + Leu-tRNA(CUG) + Leu-tRNA(CUU) + 3 Leu-tRNA(UUA) + 2 Leu-tRNA(UUG) + 8 Lys-tRNA(AAA) + 5 Lys-tRNA(AAG) + Met1-tRNA(AUG1) + 6 Met2-tRNA(AUG) + Phe-tRNA(UUC) + 3 Phe-tRNA(UUU) + 2 Pro-tRNA(CCA) + 2 Pro-tRNA(CCU) + Ser-tRNA(AGC) + 2 Ser-tRNA(UCC) + Ser-tRNA(UCU) + 3 Thr-tRNA(ACA) + Thr-tRNA(ACC) + 3 Thr-tRNA(ACU) + 2 Trp-tRNA(UGG) + 2 Tyr-tRNA(UAC) + 4 Tyr-tRNA(UAU) + Val-tRNA(GUC) + 2 Val-tRNA(GUG) + 8 Val-tRNA(GUU) + Arg-tRNA(AGG) + Arg-tRNA(CGC) + Cys-tRNA(UGC) + 5 Cys-tRNA(UGU) + 4 Gly-tRNA(GGA) + 2 Ser-tRNA(AGU) + 2 Thr-tRNA(ACG) => 642 H+ + 642 phosphate + 324 ADP + 318 GDP + 8 tRNA(AAA) + 4 tRNA(AAC) + 5 tRNA(AAG) + 2 tRNA(AAU) + 3 tRNA(ACA) + tRNA(ACC) + 3 tRNA(ACU) + 4 tRNA(AGA) + tRNA(AGC) + 6 tRNA(AUC) + 6 tRNA(AUG) + tRNA(AUG1) + 4 tRNA(AUU) + 3 tRNA(CAA) + 2 tRNA(CAC) + 2 tRNA(CAG) + tRNA(CAU) + 2 tRNA(CCA) + 2 tRNA(CCU) + tRNA(CGU) + tRNA(CUA) + tRNA(CUC) + tRNA(CUG) + tRNA(CUU) + 3 tRNA(GAA) + 4 tRNA(GAC) + 10 tRNA(GAG) + 6 tRNA(GAU) + tRNA(GCA) + 4 tRNA(GCC) + tRNA(GCG) + 3 tRNA(GGC) + 2 tRNA(GGG) + 12 tRNA(GGU) + tRNA(GUC) + 2 tRNA(GUG) + 8 tRNA(GUU) + 2 tRNA(UAC) + 4 tRNA(UAU) + 2 tRNA(UCC) + tRNA(UCU) + 2 tRNA(UGG) + 3 tRNA(UUA) + tRNA(UUC) + 2 tRNA(UUG) + 3 tRNA(UUU) + 2 tRNA(ACG) + tRNA(AGG) + 2 tRNA(AGU) + tRNA(CGC) + 4 tRNA(GGA) + tRNA(UGC) + 5 tRNA(UGU) + YPR062W_peptide  (cytoplasm)
   Genes: Ribosome

12867. YPR062W folding (YPR062W_folding_cytoplasm)
   YPR062W_peptide => YPR062W_folding  (cytoplasm)

12868. YPR062W Misfolding (YPR062W_misfolding_cytoplasm)
   YPR062W_folding => YPR062W_misfolding  (cytoplasm)

12869. YPR062W refolding (YPR062W_refolding_cytoplasm)
   YPR062W_misfolding => YPR062W_folding  (cytoplasm)

12870. YPR062W complex formation from its foldings (YPR062W_complex_formation_cytoplasm)
   2 YPR062W_folding => YPR062W_complex  (cytoplasm)

12871. YPR062W complex degradation_cytoplasm (YPR062W_complex_degradation_cytoplasm)
   YPR062W_complex => 2 YPR062W_subunit  (cytoplasm)

12872. degradation of YPR062W Peptide (YPR062W_subunit_degradation)
   205 H2O + 205 ATP + YPR062W_subunit => 205 H+ + 205 phosphate + 13 L-glutamate + 7 L-methionine + 6 L-alanine + 5 L-glutamine + 205 ADP + 10 L-aspartate + 21 L-glycine + 7 L-arginine + 6 L-asparagine + 6 L-serine + 6 L-cysteine + 3 L-histidine + 10 L-isoleucine + 4 L-proline + 9 L-threonine + 2 L-tryptophan + 6 L-tyrosine + 9 L-leucine + 13 L-lysine + 4 L-phenylalanine + 11 L-valine  (cytoplasm)
   Genes: Proteasome

12873. YPR062W Misfolding degradation (YPR062W_degradation_misfolding_cytoplasm)
   YPR062W_misfolding => YPR062W_subunit  (cytoplasm)

12874. biosynthesis of YPR069C Peptide (YPR069C_translation)
   1251 H2O + 663 ATP + 588 GTP + 4 Ala-tRNA(GCA) + 9 Ala-tRNA(GCC) + Ala-tRNA(GCG) + 5 Ala-tRNA(GCU) + 5 Arg-tRNA(AGA) + Arg-tRNA(CGU) + 3 Asn-tRNA(AAC) + 6 Asn-tRNA(AAU) + 7 Asp-tRNA(GAC) + 10 Asp-tRNA(GAU) + 9 Gln-tRNA(CAA) + Gln-tRNA(CAG) + 19 Glu-tRNA(GAA) + 7 Glu-tRNA(GAG) + 2 Gly-tRNA(GGC) + Gly-tRNA(GGG) + 11 Gly-tRNA(GGU) + 6 His-tRNA(CAC) + 4 His-tRNA(CAU) + 6 Ile-tRNA(AUC) + 14 Ile-tRNA(AUU) + 5 Leu-tRNA(CUA) + 3 Leu-tRNA(CUU) + 8 Leu-tRNA(UUA) + 7 Leu-tRNA(UUG) + 8 Lys-tRNA(AAA) + 16 Lys-tRNA(AAG) + Met1-tRNA(AUG1) + 6 Met2-tRNA(AUG) + 7 Phe-tRNA(UUC) + 5 Phe-tRNA(UUU) + 13 Pro-tRNA(CCA) + Pro-tRNA(CCU) + 2 Ser-tRNA(UCA) + 5 Ser-tRNA(UCC) + 8 Ser-tRNA(UCU) + 4 Thr-tRNA(ACA) + 5 Thr-tRNA(ACC) + 10 Thr-tRNA(ACU) + 5 Trp-tRNA(UGG) + 7 Tyr-tRNA(UAC) + 5 Tyr-tRNA(UAU) + 4 Val-tRNA(GUA) + 2 Val-tRNA(GUC) + Val-tRNA(GUG) + 16 Val-tRNA(GUU) + Arg-tRNA(AGG) + 2 Cys-tRNA(UGC) + 2 Cys-tRNA(UGU) + 2 Ser-tRNA(AGU) + Thr-tRNA(ACG) => 1251 H+ + 1251 phosphate + 663 ADP + 588 GDP + 8 tRNA(AAA) + 3 tRNA(AAC) + 16 tRNA(AAG) + 6 tRNA(AAU) + 4 tRNA(ACA) + 5 tRNA(ACC) + 10 tRNA(ACU) + 5 tRNA(AGA) + 6 tRNA(AUC) + 6 tRNA(AUG) + tRNA(AUG1) + 14 tRNA(AUU) + 9 tRNA(CAA) + 6 tRNA(CAC) + tRNA(CAG) + 4 tRNA(CAU) + 13 tRNA(CCA) + tRNA(CCU) + tRNA(CGU) + 5 tRNA(CUA) + 3 tRNA(CUU) + 19 tRNA(GAA) + 7 tRNA(GAC) + 7 tRNA(GAG) + 10 tRNA(GAU) + 4 tRNA(GCA) + 9 tRNA(GCC) + tRNA(GCG) + 5 tRNA(GCU) + 2 tRNA(GGC) + tRNA(GGG) + 11 tRNA(GGU) + 4 tRNA(GUA) + 2 tRNA(GUC) + tRNA(GUG) + 16 tRNA(GUU) + 7 tRNA(UAC) + 5 tRNA(UAU) + 2 tRNA(UCA) + 5 tRNA(UCC) + 8 tRNA(UCU) + 5 tRNA(UGG) + 8 tRNA(UUA) + 7 tRNA(UUC) + 7 tRNA(UUG) + 5 tRNA(UUU) + tRNA(ACG) + tRNA(AGG) + 2 tRNA(AGU) + 2 tRNA(UGC) + 2 tRNA(UGU) + YPR069C_peptide  (cytoplasm)
   Genes: Ribosome

12875. YPR069C folding (YPR069C_folding_cytoplasm)
   YPR069C_peptide => YPR069C_folding  (cytoplasm)